A KEGG organism pathway
Organism: Paenibacillus polymyxa M1 (Prokaryotes > Bacteria > Bacilli > Paenibacillus)
The steps and any description are KEGG's general ones. This genome's genes are matched to them by orthology.

Reaction sequence 1
Step 1: 5-Phospho-alpha-D-ribose 1-diphosphate + L-Glutamine => 5-Phosphoribosylamine. 5-Phosphoribosylamine + Diphosphate + L-Glutamate <=> L-Glutamine + 5-Phospho-alpha-D-ribose 1-diphosphate + H2O (R01072, EC 2.4.2.14). Catalysed by amidophosphoribosyltransferase: purF (PPM_0793).
Step 2: 5-Phosphoribosylamine => 5'-Phosphoribosylglycinamide. ATP + 5-Phosphoribosylamine + Glycine <=> ADP + Orthophosphate + 5'-Phosphoribosylglycinamide (R04144, EC 6.3.4.13). Catalysed by phosphoribosylamine---glycine ligase: purD (PPM_0797).
Step 3: 5'-Phosphoribosylglycinamide => 5'-Phosphoribosyl-N-formylglycinamide. 10-Formyltetrahydrofolate + 5'-Phosphoribosylglycinamide <=> Tetrahydrofolate + 5'-Phosphoribosyl-N-formylglycinamide (R04325, EC 2.1.2.2). Catalysed by phosphoribosylglycinamide formyltransferase 1: purN (PPM_0795). Alternatively: Formate + ATP + 5'-Phosphoribosylglycinamide <=> ADP + Orthophosphate + 5'-Phosphoribosyl-N-formylglycinamide (R06974, EC 6.3.1.21). Catalysed by phosphoribosylglycinamide formyltransferase 2: purT (PPM_2850).
Step 4: 5'-Phosphoribosyl-N-formylglycinamide => 2-(Formamido)-N1-(5'-phosphoribosyl)acetamidine. ATP + 5'-Phosphoribosyl-N-formylglycinamide + L-Glutamine + H2O <=> ADP + Orthophosphate + 2-(Formamido)-N1-(5'-phosphoribosyl)acetamidine + L-Glutamate (R04463, EC 6.3.5.3). Catalysed by phosphoribosylformylglycinamidine synthase subunit PurS: purS (PPM_0790); phosphoribosylformylglycinamidine synthase subunit PurQ / glutaminase: purQ (PPM_0791); phosphoribosylformylglycinamidine synthase subunit PurL: purL (PPM_0792).
Step 5: 2-(Formamido)-N1-(5'-phosphoribosyl)acetamidine => Aminoimidazole ribotide. ATP + 2-(Formamido)-N1-(5'-phosphoribosyl)acetamidine <=> ADP + Orthophosphate + Aminoimidazole ribotide (R04208, EC 6.3.3.1). Catalysed by phosphoribosylformylglycinamidine cyclo-ligase: purM (PPM_0794).
Step 6: Aminoimidazole ribotide => 5-Carboxyamino-1-(5-phospho-D-ribosyl)imidazole. ATP + Aminoimidazole ribotide + HCO3- <=> ADP + Orthophosphate + 5-Carboxyamino-1-(5-phospho-D-ribosyl)imidazole (R07404, EC 6.3.4.18). Catalysed by 5-(carboxyamino)imidazole ribonucleotide synthase: purK (PPM_0786).
Step 7: 5-Carboxyamino-1-(5-phospho-D-ribosyl)imidazole <=> 1-(5-Phospho-D-ribosyl)-5-amino-4-imidazolecarboxylate (R07405, EC 5.4.99.18). Catalysed by 5-(carboxyamino)imidazole ribonucleotide mutase: purE (PPM_0785).
Step 8: 1-(5-Phospho-D-ribosyl)-5-amino-4-imidazolecarboxylate <=> 1-(5'-Phosphoribosyl)-5-amino-4-(N-succinocarboxamide)-imidazole. ATP + 1-(5-Phospho-D-ribosyl)-5-amino-4-imidazolecarboxylate + L-Aspartate <=> ADP + Orthophosphate + 1-(5'-Phosphoribosyl)-5-amino-4-(N-succinocarboxamide)-imidazole (R04591, EC 6.3.2.6). Catalysed by phosphoribosylaminoimidazole-succinocarboxamide synthase: purC (PPM_0789).
Step 9: 1-(5'-Phosphoribosyl)-5-amino-4-(N-succinocarboxamide)-imidazole <=> 1-(5'-Phosphoribosyl)-5-amino-4-imidazolecarboxamide. 1-(5'-Phosphoribosyl)-5-amino-4-(N-succinocarboxamide)-imidazole <=> Fumarate + 1-(5'-Phosphoribosyl)-5-amino-4-imidazolecarboxamide (R04559, EC 4.3.2.2). Catalysed by adenylosuccinate lyase: purB (PPM_0787).
Step 10: 1-(5'-Phosphoribosyl)-5-amino-4-imidazolecarboxamide => 1-(5'-Phosphoribosyl)-5-formamido-4-imidazolecarboxamide. 10-Formyltetrahydrofolate + 1-(5'-Phosphoribosyl)-5-amino-4-imidazolecarboxamide <=> Tetrahydrofolate + 1-(5'-Phosphoribosyl)-5-formamido-4-imidazolecarboxamide (R04560, EC 2.1.2.3). Catalysed by phosphoribosylaminoimidazolecarboxamide formyltransferase / IMP cyclohydrolase: purH (PPM_0796).
Step 11: 1-(5'-Phosphoribosyl)-5-formamido-4-imidazolecarboxamide <=> IMP. IMP + H2O <=> 1-(5'-Phosphoribosyl)-5-formamido-4-imidazolecarboxamide (R01127, EC 3.5.4.10). Catalysed by phosphoribosylaminoimidazolecarboxamide formyltransferase / IMP cyclohydrolase: purH.

Reaction sequence 2
Step 1: IMP => Xanthosine 5'-phosphate. IMP + NAD+ + H2O <=> Xanthosine 5'-phosphate + NADH + H+ (R01130, EC 1.1.1.205). Catalysed by IMP dehydrogenase: guaB (PPM_0080).
Step 2: Xanthosine 5'-phosphate => GMP. ATP + Xanthosine 5'-phosphate + Ammonia <=> AMP + Diphosphate + GMP (R01230, EC 6.3.5.2). Catalysed by GMP synthase (glutamine-hydrolysing): guaA3 (PPM_0772). Alternatively: ATP + Xanthosine 5'-phosphate + L-Glutamine + H2O <=> AMP + Diphosphate + GMP + L-Glutamate (R01231, EC 6.3.5.2). Catalysed by GMP synthase (glutamine-hydrolysing): guaA3.
Step 3: GMP <=> GDP. ATP + GMP <=> ADP + GDP (R00332, EC 2.7.4.8). Catalysed by guanylate kinase: gmk (PPM_3135).
Step 4: GDP <=> GTP. ATP + GDP <=> ADP + GTP (R00330, EC 2.7.4.6). Catalysed by nucleoside-diphosphate kinase: ndk (PPM_2935).

Reaction sequence 3
Step 1: IMP => N6-(1,2-Dicarboxyethyl)-AMP. GTP + IMP + L-Aspartate <=> GDP + Orthophosphate + N6-(1,2-Dicarboxyethyl)-AMP (R01135, EC 6.3.4.4). Catalysed by adenylosuccinate synthase: purA (PPM_5039).
Step 2: N6-(1,2-Dicarboxyethyl)-AMP => AMP. N6-(1,2-Dicarboxyethyl)-AMP <=> Fumarate + AMP (R01083, EC 4.3.2.2). Catalysed by adenylosuccinate lyase: purB.
Step 3: AMP <=> ADP. ATP + AMP <=> 2 ADP (R00127, EC 2.7.4.3). Catalysed by adenylate kinase: adk (PPM_4433).
Step 4: ADP <=> ATP. ATP + NDP <=> ADP + Nucleoside triphosphate (R00331, EC 2.7.4.6). Catalysed by nucleoside-diphosphate kinase: ndk.

Reaction sequence 4
Step 1: ADP => dADP. dADP + Thioredoxin disulfide + H2O <=> Thioredoxin + ADP (R02017, EC 1.17.4.1). Catalysed by ribonucleoside-diphosphate reductase alpha chain: nrdA (PPM_0477), nrdE (PPM_1773); ribonucleoside-diphosphate reductase beta chain: nrdB (PPM_0476), nrdF (PPM_1772).
Step 2: dADP <=> dATP. ATP + dADP <=> ADP + dATP (R01137, EC 2.7.4.6). Catalysed by nucleoside-diphosphate kinase: ndk.
Step 3: New starting compound: GDP => dGDP. dGDP + Thioredoxin disulfide + H2O <=> GDP + Thioredoxin (R02019, EC 1.17.4.1). Catalysed by ribonucleoside-diphosphate reductase alpha chain: nrdA, nrdE; ribonucleoside-diphosphate reductase beta chain: nrdB, nrdF.
Step 4: dGDP <=> dGTP. ATP + dGDP <=> ADP + dGTP (R01857, EC 2.7.4.6). Catalysed by nucleoside-diphosphate kinase: ndk.
Step 5: New starting compound: CDP => dCDP. dCDP + Thioredoxin disulfide + H2O <=> Thioredoxin + CDP (R02024, EC 1.17.4.1). Catalysed by ribonucleoside-diphosphate reductase alpha chain: nrdA, nrdE; ribonucleoside-diphosphate reductase beta chain: nrdB, nrdF.
Step 6: dCDP => dCTP. ATP + dCDP <=> ADP + dCTP (R02326, EC 2.7.4.6). Catalysed by nucleoside-diphosphate kinase: ndk.
Step 7: New starting compound: UDP => dUDP. dUDP + Thioredoxin disulfide + H2O <=> Thioredoxin + UDP (R02018, EC 1.17.4.1). Catalysed by ribonucleoside-diphosphate reductase alpha chain: nrdA, nrdE; ribonucleoside-diphosphate reductase beta chain: nrdB, nrdF.
Step 8: dUDP => dUTP. ATP + dUDP <=> ADP + dUTP (R02331, EC 2.7.4.6). Catalysed by nucleoside-diphosphate kinase: ndk.

Reaction sequence 5 (genes listed for only part of it)
Step 1: AMP => IMP. Reaction R00181. No gene is listed for this step.
Step 2: IMP => Inosine. IMP + H2O <=> Inosine + Orthophosphate (R01126, EC 3.1.3.5). Catalysed by 5'-nucleotidase / UDP-sugar diphosphatase: sasH (PPM_1052).
Step 3: From the substrate of step 1: AMP => Adenosine. AMP + H2O <=> Adenosine + Orthophosphate (R00183, EC 3.1.3.5). Catalysed by 5'-nucleotidase / UDP-sugar diphosphatase: sasH.
Step 4: Adenosine => Inosine. Adenosine + H2O <=> Inosine + Ammonia (R01560, EC 3.5.4.4). Catalysed by purine-nucleoside/S-methyl-5'-thioadenosine phosphorylase / adenosine deaminase: ylmD (PPM_3345).
Step 5: Inosine <=> Hypoxanthine. Inosine + Orthophosphate <=> Hypoxanthine + alpha-D-Ribose 1-phosphate (R01863, EC 2.4.2.1). Catalysed by purine-nucleoside phosphorylase: deoD1 (PPM_2998); purine-nucleoside phosphorylase: deoD3 (PPM_4351); purine-nucleoside/S-methyl-5'-thioadenosine phosphorylase / adenosine deaminase: ylmD; purine/pyrimidine-nucleoside phosphorylase: M1_1467 (PPM_1241).
Step 6: Hypoxanthine => Xanthine. Reaction R01768 or R01769. No gene is listed for this step.
Step 7: Xanthine => Urate. Reaction R02103 or R02107. No gene is listed for this step.

Reaction sequence 6 (genes listed for only part of it)
Step 1: GMP => Guanosine. GMP + H2O <=> Guanosine + Orthophosphate (R01227, EC 3.1.3.5). Catalysed by 5'-nucleotidase / UDP-sugar diphosphatase: sasH.
Step 2: Guanosine <=> Guanine. Guanosine + Orthophosphate <=> Guanine + alpha-D-Ribose 1-phosphate (R02147, EC 2.4.2.1). Catalysed by purine-nucleoside phosphorylase: deoD1; purine-nucleoside phosphorylase: deoD3; purine-nucleoside/S-methyl-5'-thioadenosine phosphorylase / adenosine deaminase: ylmD; purine/pyrimidine-nucleoside phosphorylase: M1_1467.
Step 3: Guanine => Xanthine. Reaction R01676. No gene is listed for this step.
Step 4: Xanthine => Urate. Reaction R02103 or R02107. No gene is listed for this step.

Further reactions
* D-Ribose 5-phosphate => 5-Phospho-alpha-D-ribose 1-diphosphate. ATP + D-Ribose 5-phosphate <=> AMP + 5-Phospho-alpha-D-ribose 1-diphosphate (R01049, EC 2.7.6.1). Catalysed by ribose-phosphate pyrophosphokinase: prs (PPM_0034).
* 1-(5'-Phosphoribosyl)-5-amino-4-imidazolecarboxamide <=> 5-Amino-4-imidazolecarboxyamide. 1-(5'-Phosphoribosyl)-5-amino-4-imidazolecarboxamide + Diphosphate <=> 5-Amino-4-imidazolecarboxyamide + 5-Phospho-alpha-D-ribose 1-diphosphate (R04378, EC 2.4.2.7). Catalysed by adenine phosphoribosyltransferase: apt (PPM_3851).
* Adenine => Hypoxanthine. Adenine + H2O <=> Hypoxanthine + Ammonia (R01244, EC 3.5.4.2). Catalysed by adenine deaminase: adeC1 (PPM_1787), adeC3 (PPM_4744).
* Hypoxanthine => IMP. IMP + Diphosphate <=> Hypoxanthine + 5-Phospho-alpha-D-ribose 1-diphosphate (R01132, EC 2.4.2.8). Catalysed by hypoxanthine phosphoribosyltransferase: hprT (PPM_0053).
* Adenine <=> Deoxyadenosine. Deoxyadenosine + Orthophosphate <=> Adenine + 2-Deoxy-D-ribose 1-phosphate (R02557, EC 2.4.2.1). Catalysed by purine-nucleoside phosphorylase: deoD1; purine-nucleoside phosphorylase: deoD3.
* Deoxyadenosine => dAMP. ATP + Deoxyadenosine <=> ADP + dAMP (R02089, EC 2.7.1.76). Catalysed by deoxyadenosine/deoxycytidine kinase: dck (PPM_0865).
* dAMP <=> dADP. ATP + dAMP <=> ADP + dADP (R01547, EC 2.7.4.3). Catalysed by adenylate kinase: adk.
* dAMP <=> Deoxyadenosine. dAMP + H2O <=> Deoxyadenosine + Orthophosphate (R02088, EC 3.1.3.5). Catalysed by 5'-nucleotidase / UDP-sugar diphosphatase: sasH.
* Deoxyinosine <=> Hypoxanthine. Deoxyinosine + Orthophosphate <=> Hypoxanthine + 2-Deoxy-D-ribose 1-phosphate (R02748, EC 2.4.2.1). Catalysed by purine-nucleoside phosphorylase: deoD1; purine-nucleoside phosphorylase: deoD3.
* AMP <=> Adenine. AMP + Diphosphate <=> Adenine + 5-Phospho-alpha-D-ribose 1-diphosphate (R00190, EC 2.4.2.7). Catalysed by adenine phosphoribosyltransferase: apt.
* Adenosine <=> Adenine. Adenosine + Orthophosphate <=> Adenine + alpha-D-Ribose 1-phosphate (R01561, EC 2.4.2.1). Catalysed by purine-nucleoside phosphorylase: deoD1; purine-nucleoside phosphorylase: deoD3; purine-nucleoside/S-methyl-5'-thioadenosine phosphorylase / adenosine deaminase: ylmD; purine/pyrimidine-nucleoside phosphorylase: M1_1467.
* Xanthine => Xanthosine 5'-phosphate. Xanthosine 5'-phosphate + Diphosphate <=> Xanthine + 5-Phospho-alpha-D-ribose 1-diphosphate (R02142, EC 2.4.2.22, 2.4.2.8). Catalysed by hypoxanthine phosphoribosyltransferase: hprT; xanthine phosphoribosyltransferase: xpt1 (PPM_1735), xpt3 (PPM_4913).
* Xanthosine 5'-phosphate => Xanthosine. Xanthosine 5'-phosphate + H2O <=> Xanthosine + Orthophosphate (R02719, EC 3.1.3.5). Catalysed by 5'-nucleotidase / UDP-sugar diphosphatase: sasH.
* Xanthosine <=> Xanthine. Xanthosine + Orthophosphate <=> Xanthine + alpha-D-Ribose 1-phosphate (R02297, EC 2.4.2.1). Catalysed by purine-nucleoside phosphorylase: deoD1; purine-nucleoside phosphorylase: deoD3; purine/pyrimidine-nucleoside phosphorylase: M1_1467.
* P1,P4-Bis(5'-adenosyl)tetraphosphate => ADP. P1,P4-Bis(5'-adenosyl)tetraphosphate + H2O <=> 2 ADP (R00125, EC 3.6.1.41). Catalysed by bis(5'-nucleosyl)-tetraphosphatase (symmetrical): yqeK (PPM_3456).
* ATP => dATP. ATP + Formate <=> dATP + CO2 + H2O (R11634, EC 1.1.98.6). Catalysed by ribonucleoside-triphosphate reductase (formate): nrdD (PPM_4732).
* Guanine => GMP. GMP + Diphosphate <=> Guanine + 5-Phospho-alpha-D-ribose 1-diphosphate (R01229, EC 2.4.2.22, 2.4.2.8). Catalysed by hypoxanthine phosphoribosyltransferase: hprT; xanthine phosphoribosyltransferase: xpt1, xpt3.
* dGTP => dGMP. dGTP + H2O <=> dGMP + Diphosphate (R01855, EC 3.6.1.-). Catalysed by XTP/dITP diphosphohydrolase: PPM_3957.
* dGMP <=> Deoxyguanosine. dGMP + H2O <=> Deoxyguanosine + Orthophosphate (R01968, EC 3.1.3.5). Catalysed by 5'-nucleotidase / UDP-sugar diphosphatase: sasH.
* Deoxyguanosine <=> dGMP. ATP + Deoxyguanosine <=> ADP + dGMP (R01967, EC 2.7.1.113). Catalysed by deoxyguanosine kinase: dgk (PPM_0864).
* dGMP <=> dGDP. ATP + dGMP <=> ADP + dGDP (R02090, EC 2.7.4.8). Catalysed by guanylate kinase: gmk.
* N6-Succino-2-amino-2'-deoxyadenylate => dZMP. N6-Succino-2-amino-2'-deoxyadenylate <=> dZMP + Fumarate (R12851, EC 4.3.2.2). Catalysed by adenylosuccinate lyase: purB.
* dZMP => dZDP. dZMP + ATP <=> dZDP + ADP (R12852, EC 2.7.4.8). Catalysed by guanylate kinase: gmk.
* dZDP => dZTP. dZDP + ATP <=> dZTP + ADP (R12853, EC 2.7.4.6). Catalysed by nucleoside-diphosphate kinase: ndk.
* Deoxyguanosine <=> Guanine. Deoxyguanosine + Orthophosphate <=> Guanine + 2-Deoxy-D-ribose 1-phosphate (R01969, EC 2.4.2.1). Catalysed by purine-nucleoside phosphorylase: deoD1; purine-nucleoside phosphorylase: deoD3.
* dGTP => Deoxyguanosine. dGTP + H2O <=> Deoxyguanosine + Triphosphate (R01856, EC 3.1.5.1). Catalysed by dGTPase: dgtH (PPM_1081).
* GTP => Guanosine 3'-diphosphate 5'-triphosphate. ATP + GTP <=> AMP + Guanosine 3'-diphosphate 5'-triphosphate (R00429, EC 2.7.6.5). Catalysed by GTP diphosphokinase / guanosine-3',5'-bis(diphosphate) 3'-diphosphatase: relA5 (PPM_3848); GTP pyrophosphokinase: relA1 (PPM_0546), relA3 (PPM_1726), ywaC (PPM_4063).
* Guanosine 3'-diphosphate 5'-triphosphate <=> Guanosine 3',5'-bis(diphosphate). Guanosine 3'-diphosphate 5'-triphosphate + H2O <=> Guanosine 3',5'-bis(diphosphate) + Orthophosphate (R03409, EC 3.6.1.11, 3.6.1.40). Catalysed by exopolyphosphatase / guanosine-5'-triphosphate,3'-diphosphate pyrophosphatase: ppx (PPM_4090).
* Guanosine 3',5'-bis(diphosphate) <=> GDP. Guanosine 3',5'-bis(diphosphate) + H2O <=> GDP + Diphosphate (R00336, EC 3.1.7.2). Catalysed by GTP diphosphokinase / guanosine-3',5'-bis(diphosphate) 3'-diphosphatase: relA5.
* GTP => dGTP. GTP + Formate <=> dGTP + CO2 + H2O (R11633, EC 1.1.98.6). Catalysed by ribonucleoside-triphosphate reductase (formate): nrdD.
* IDP <=> ITP. ATP + IDP <=> ADP + ITP (R00722, EC 2.7.4.6). Catalysed by nucleoside-diphosphate kinase: ndk.
* ITP => IMP. ITP + H2O <=> IMP + Diphosphate (R00720, EC 3.6.1.66). Catalysed by XTP/dITP diphosphohydrolase: PPM_3957.
* ADP-ribose => D-Ribose 5-phosphate. ADP-ribose + H2O <=> AMP + D-Ribose 5-phosphate (R01054, EC 3.6.1.13, 3.6.1.-). Catalysed by ADP-ribose diphosphatase: nudF (PPM_3004).
* alpha-D-Ribose 1-phosphate <=> D-Ribose 5-phosphate (R01057, EC 5.4.2.2, 5.4.2.7). Catalysed by phosphoglucomutase: manB1 (PPM_4603); phosphopentomutase: deoB (PPM_4352).
* XTP => Xanthosine 5'-phosphate. XTP + H2O <=> Xanthosine 5'-phosphate + Diphosphate (R02720, EC 3.6.1.66). Catalysed by XTP/dITP diphosphohydrolase: PPM_3957.
* dIDP <=> dITP. ATP + dIDP <=> ADP + dITP (R03530, EC 2.7.4.6). Catalysed by nucleoside-diphosphate kinase: ndk.
* dITP => 2'-Deoxyinosine 5'-phosphate. dITP + H2O <=> 2'-Deoxyinosine 5'-phosphate + Diphosphate (R03531, EC 3.6.1.66). Catalysed by XTP/dITP diphosphohydrolase: PPM_3957.
* 2',3'-Cyclic AMP => 3'-AMP. 2',3'-Cyclic AMP + H2O <=> 3'-AMP (R03537, EC 3.1.4.16). Catalysed by 2',3'-cyclic-nucleotide 2'-phosphodiesterase / 3'-nucleotidase: cpdB1 (PPM_0430), cpdB3 (PPM_4338); 2',3'-cyclic-nucleotide 2'-phosphodiesterase: ymdB (PPM_1965).
* 3'-AMP => Adenosine. 3'-AMP + H2O <=> Adenosine + Orthophosphate (R01562, EC 3.1.3.6). Catalysed by 2',3'-cyclic-nucleotide 2'-phosphodiesterase / 3'-nucleotidase: cpdB1, cpdB3.
* 2',3'-Cyclic GMP => Guanosine 3'-phosphate. 2',3'-Cyclic GMP + H2O <=> Guanosine 3'-phosphate (R05135, EC 3.1.4.16). Catalysed by 2',3'-cyclic-nucleotide 2'-phosphodiesterase / 3'-nucleotidase: cpdB1, cpdB3; 2',3'-cyclic-nucleotide 2'-phosphodiesterase: ymdB.
* Guanosine 3'-phosphate => Guanosine. Guanosine 3'-phosphate + H2O <=> Guanosine + Orthophosphate (R02148, EC 3.1.3.6). Catalysed by 2',3'-cyclic-nucleotide 2'-phosphodiesterase / 3'-nucleotidase: cpdB1, cpdB3.
* Sulfate => Adenylyl sulfate. ATP + Sulfate <=> Diphosphate + Adenylyl sulfate (R00529, EC 2.7.7.4). Catalysed by sulfate adenylyltransferase: sat (PPM_4420).
* Adenylyl sulfate => 3'-Phosphoadenylyl sulfate. ATP + Adenylyl sulfate <=> ADP + 3'-Phosphoadenylyl sulfate (R00509, EC 2.7.1.25). Catalysed by adenylylsulfate kinase: cysC (PPM_2501).

Name of this pathway: Purine metabolism - Paenibacillus polymyxa M1
KEGG pathway ppo00230
Class: Metabolism > Nucleotide metabolism

Modules complete in this genome
* De novo purine biosynthesis, PRPP + glutamine => IMP (M00048)
* Adenine ribonucleotide biosynthesis, IMP => ADP,ATP (M00049)
* Guanine ribonucleotide biosynthesis, IMP => GDP,GTP (M00050)
* Deoxyribonucleotide biosynthesis, ADP/GDP/CDP/UDP => dATP/dGTP/dCTP/dUTP (M00053)
* PRPP biosynthesis, ribose-5P => PRPP (M00005)
